blankName (saracardoso/Metabolic_Models): Transport reactions (part 20 of 21)
Organism: Homo sapiens
4034 reactions and 586 genes.

3795. Transport of L-Cysteate, Diffusion
   L-cysteate [cytosol] -> L-cysteate [mitochondria]

3796. Secretion of P-Cresol Sulfate
   P-Cresol Sulfate [cytosol] -> P-Cresol Sulfate [extracellular]
   Evidence: PMID 21343587 Closed in the default model.

3797. Uptake of P-Cresol Sulfate
   P-Cresol Sulfate [extracellular] -> P-Cresol Sulfate [cytosol]
   Evidence: PMID 21343587 Closed in the default model.

3798. 3-Hydroxycinnamic Acid Uptake
   3-Hydroxycinnamic Acid [extracellular] -> 3-Hydroxycinnamic Acid [cytosol]
   Evidence: PMID 12904817 Closed in the default model.

3799. 3-Hydroxycinanmic Acid Secretion
   3-Hydroxycinnamic Acid [cytosol] -> 3-Hydroxycinnamic Acid [extracellular]
   Evidence: PMID 12904817 Closed in the default model.

3800. 3-Hydroxyphenylpropionic Acid Uptake
   3-Hydroxyphenylpropionic Acid (3-Hppa) [extracellular] -> 3-Hydroxyphenylpropionic Acid (3-Hppa) [cytosol]
   Evidence: PMID 12904817, 12663291 Closed in the default model.

3801. 3-Hydroxyphenylpropionic Acid Secretion
   3-Hydroxyphenylpropionic Acid (3-Hppa) [cytosol] -> 3-Hydroxyphenylpropionic Acid (3-Hppa) [extracellular]
   Evidence: PMID 12904817, 12663291 Closed in the default model.

3802. Transport of L-Normetanephrine
   normetanephrine [extracellular] -> normetanephrine [cytosol]
   Evidence: PMID 24870542 Closed in the default model.

3803. L-Normetanephrine Seceretion via Secretory Vesicle (ATP Driven)
   2 ATP [cytosol] + 2 H2O [cytosol] + 3 normetanephrine [cytosol] -> 2 ADP [cytosol] + 2 H+ [cytosol] + 2 Pi [cytosol] + 3 normetanephrine [extracellular]
   Evidence: PMID 21749716

3804. N-Acetylneuraminate Proton Symport, EC 3.1.4.12
   H+ [extracellular] + N-acetylneuraminate [extracellular] -> H+ [cytosol] + N-acetylneuraminate [cytosol]
   Evidence: PMID 21749716

3805. N-Acetylneuraminate Export
   N-acetylneuraminate [cytosol] -> N-acetylneuraminate [extracellular]
   Evidence: PMID 25901891 Closed in the default model.

3806. Transport of 1-Phosphatidyl-1D-Myo-Inositol
   PI pool [cytosol] -> PI pool [extracellular]
   Evidence: PMID 8145081 Closed in the default model.

3807. Transport of 1-Phosphatidyl-1D-Myo-Inositol, Vescicular, EC 3.6.3.44, 3.6.3.1
   PI pool [extracellular] -> PI pool [cytosol]
   Evidence: PMID 10856719

3808. Transport of 1-Palmitoylglycerophosphoinositol
   1-Palmitoylglycerophosphoinositol [cytosol] -> 1-Palmitoylglycerophosphoinositol [extracellular]
   Evidence: PMID 8145081 Closed in the default model.

3809. Transport of 1-Palmitoylglycerophosphoinositol, Vescicular
   1-Palmitoylglycerophosphoinositol [extracellular] -> 1-Palmitoylglycerophosphoinositol [cytosol]
   Evidence: PMID 10856719 Closed in the default model.

3810. Transport of 1-Arachidonoylglycerophosphoinositol
   1-Arachidonoylglycerophosphoinositol [cytosol] -> 1-Arachidonoylglycerophosphoinositol [extracellular]
   Evidence: PMID 8145081 Closed in the default model.

3811. Transport of 1-Arachidonoylglycerophosphoinositol, Vescicular
   1-Arachidonoylglycerophosphoinositol [extracellular] -> 1-Arachidonoylglycerophosphoinositol [cytosol]
   Evidence: PMID 10856719 Closed in the default model.

3812. Transport of 1-Stearoylglycerophosphoinositol
   1-Stearoylglycerophosphoinositol [cytosol] -> 1-Stearoylglycerophosphoinositol [extracellular]
   Evidence: PMID 8145081 Closed in the default model.

3813. Transport of 1-Stearoylglycerophosphoinositol, Vescicular
   1-Stearoylglycerophosphoinositol [extracellular] -> 1-Stearoylglycerophosphoinositol [cytosol]
   Evidence: PMID 10856719 Closed in the default model.

3814. Transport of 1-Docosahexenoylglycerophosphocholine (Delta 4, 7, 10, 13, 16, 19), Sn1-Lpc (22:6), EC 3.6.3.44, 3.6.3.1
   ATP [cytosol] + H2O [cytosol] + 1-Docosahexenoylglycerophosphocholine (Delta 4, 7, 10, 13, 16, 19), Sn1-Lpc (22:6) [cytosol] -> ADP [cytosol] + H+ [cytosol] + Pi [cytosol] + 1-Docosahexenoylglycerophosphocholine (Delta 4, 7, 10, 13, 16, 19), Sn1-Lpc (22:6) [extracellular]
   Genes: ABCB4 or ATP8B1 or ATP8B2 or ABCA1 or ATP10A
   Evidence: PMID 9070263, 11355874, 25947375 Closed in the default model.

3815. Transport of 1-Docosahexenoylglycerophosphocholine (Delta 4, 7, 10, 13, 16, 19), Sn1-Lpc (22:6), Vescicular, EC 3.6.3.44, 3.6.3.1
   1-Docosahexenoylglycerophosphocholine (Delta 4, 7, 10, 13, 16, 19), Sn1-Lpc (22:6) [extracellular] -> 1-Docosahexenoylglycerophosphocholine (Delta 4, 7, 10, 13, 16, 19), Sn1-Lpc (22:6) [cytosol]
   Evidence: PMID 10856719 Closed in the default model.

3816. Transport of 2-Linoleoylglycerophosphocholine, EC 3.6.3.44, 3.6.3.1
   ATP [cytosol] + H2O [cytosol] + 2-Linoleoylglycerophosphocholine [cytosol] -> ADP [cytosol] + H+ [cytosol] + Pi [cytosol] + 2-Linoleoylglycerophosphocholine [extracellular]
   Genes: ABCB4 or ATP8B1 or ATP8B2 or ABCA1 or ATP10A
   Evidence: PMID 9070263, 11355874, 25947375 Closed in the default model.

3817. Transport of 2-Linoleoylglycerophosphocholine, Vescicular
   2-Linoleoylglycerophosphocholine [extracellular] -> 2-Linoleoylglycerophosphocholine [cytosol]
   Evidence: PMID 10856719 Closed in the default model.

3818. Transport of 2-Oleoylglycerophosphocholine, EC 3.6.3.44, 3.6.3.1
   ATP [cytosol] + H2O [cytosol] + 2-Oleoylglycerophosphocholine [cytosol] -> ADP [cytosol] + H+ [cytosol] + Pi [cytosol] + 2-Oleoylglycerophosphocholine [extracellular]
   Genes: ABCB4 or ATP8B1 or ATP8B2 or ABCA1 or ATP10A
   Evidence: PMID 9070263, 11355874, 25947375 Closed in the default model.

3819. Transport of 2-Oleoylglycerophosphocholine, Vescicular
   2-Oleoylglycerophosphocholine [extracellular] -> 2-Oleoylglycerophosphocholine [cytosol]
   Evidence: PMID 10856719 Closed in the default model.

3820. Transport of 2-Stearoylglycerophosphocholine, EC 3.6.3.44, 3.6.3.1
   ATP [cytosol] + H2O [cytosol] + 2-Stearoylglycerophosphocholine [cytosol] -> ADP [cytosol] + H+ [cytosol] + Pi [cytosol] + 2-Stearoylglycerophosphocholine [extracellular]
   Genes: ABCB4 or ATP8B1 or ATP8B2 or ABCA1 or ATP10A
   Evidence: PMID 9070263, 11355874, 25947375 Closed in the default model.

3821. Transport of 2-Stearoylglycerophosphocholine, Vescicular
   2-Stearoylglycerophosphocholine [extracellular] -> 2-Stearoylglycerophosphocholine [cytosol]
   Evidence: PMID 10856719 Closed in the default model.

3822. Transport of 1-Arachidonoyl-Glycero-3-Phosphocholine, EC 3.6.3.44, 3.6.3.1
   ATP [cytosol] + H2O [cytosol] + 1-Arachidonoyl-Glycero-3-Phosphocholine [cytosol] -> ADP [cytosol] + H+ [cytosol] + Pi [cytosol] + 1-Arachidonoyl-Glycero-3-Phosphocholine [extracellular]
   Genes: ABCB4 or ATP8B1 or ATP8B2 or ABCA1 or ATP10A
   Evidence: PMID 9070263, 11355874, 25947375 Closed in the default model.

3823. Transport of 1-Arachidonoyl-Glycero-3-Phosphocholine, Vescicular
   1-Arachidonoyl-Glycero-3-Phosphocholine [extracellular] -> 1-Arachidonoyl-Glycero-3-Phosphocholine [cytosol]
   Evidence: PMID 10856719 Closed in the default model.

3824. Transport of 1-Docosahexaenoylglycerophosphocholine, EC 3.6.3.44, 3.6.3.1
   ATP [cytosol] + H2O [cytosol] + 1-Docosahexaenoylglycerophosphocholine [cytosol] -> ADP [cytosol] + H+ [cytosol] + Pi [cytosol] + 1-Docosahexaenoylglycerophosphocholine [extracellular]
   Genes: ABCB4 or ATP8B1 or ATP8B2 or ABCA1 or ATP10A
   Evidence: PMID 9070263, 11355874, 25947375 Closed in the default model.

3825. Transport of 1-Docosahexaenoylglycerophosphocholine, Vescicular
   1-Docosahexaenoylglycerophosphocholine [extracellular] -> 1-Docosahexaenoylglycerophosphocholine [cytosol]
   Evidence: PMID 10856719 Closed in the default model.

3826. Transport of 1-Eicosadienoylglycerophosphocholine (Delta 11, 14), EC 3.6.3.44, 3.6.3.1
   ATP [cytosol] + H2O [cytosol] + 1-Eicosadienoylglycerophosphocholine (Delta 11,14) [cytosol] -> ADP [cytosol] + H+ [cytosol] + Pi [cytosol] + 1-Eicosadienoylglycerophosphocholine (Delta 11,14) [extracellular]
   Genes: ABCB4 or ATP8B1 or ATP8B2 or ABCA1 or ATP10A
   Evidence: PMID 9070263, 11355874, 25947375 Closed in the default model.

3827. Transport of 1-Eicosadienoylglycerophosphocholine (Delta 11, 14), Vescicular
   1-Eicosadienoylglycerophosphocholine (Delta 11,14) [extracellular] -> 1-Eicosadienoylglycerophosphocholine (Delta 11,14) [cytosol]
   Evidence: PMID 10856719 Closed in the default model.

3828. Transport of 1-Eicosatrienoylglycerophosphocholine (Delta 11, 14, 17), EC 3.6.3.44, 3.6.3.1
   ATP [cytosol] + H2O [cytosol] + 1-Eicosatrienoylglycerophosphocholine (Delta 11, 14, 17) [cytosol] -> ADP [cytosol] + H+ [cytosol] + Pi [cytosol] + 1-Eicosatrienoylglycerophosphocholine (Delta 11, 14, 17) [extracellular]
   Genes: ABCB4 or ATP8B1 or ATP8B2 or ABCA1 or ATP10A
   Evidence: PMID 9070263, 11355874, 25947375 Closed in the default model.

3829. Transport of 1-Eicosatrienoylglycerophosphocholine (Delta 11, 14, 17), Vescicular
   1-Eicosatrienoylglycerophosphocholine (Delta 11, 14, 17) [extracellular] -> 1-Eicosatrienoylglycerophosphocholine (Delta 11, 14, 17) [cytosol]
   Evidence: PMID 10856719 Closed in the default model.

3830. Transport of 1-Heptadecanoylglycerophosphocholine, EC 3.6.3.44, 3.6.3.1
   ATP [cytosol] + H2O [cytosol] + 1-Heptadecanoylglycerophosphocholine [cytosol] -> ADP [cytosol] + H+ [cytosol] + Pi [cytosol] + 1-Heptadecanoylglycerophosphocholine [extracellular]
   Genes: ABCB4 or ATP8B1 or ATP8B2 or ABCA1 or ATP10A
   Evidence: PMID 9070263, 11355874, 25947375 Closed in the default model.

3831. Transport of 1-Heptadecanoylglycerophosphocholine, Vescicular
   1-Heptadecanoylglycerophosphocholine [extracellular] -> 1-Heptadecanoylglycerophosphocholine [cytosol]
   Evidence: PMID 10856719 Closed in the default model.

3832. Transport of 1-Linoleoylglycerophosphocholine (Delta 9, 12), EC 3.6.3.44, 3.6.3.1
   ATP [cytosol] + H2O [cytosol] + 1-Linoleoylglycerophosphocholine (Delta 9,12) [cytosol] -> ADP [cytosol] + H+ [cytosol] + Pi [cytosol] + 1-Linoleoylglycerophosphocholine (Delta 9,12) [extracellular]
   Genes: ABCB4 or ATP8B1 or ATP8B2 or ABCA1 or ATP10A
   Evidence: PMID 9070263, 11355874, 25947375 Closed in the default model.

3833. Transport of 1-Linoleoylglycerophosphocholine (Delta 9, 12), Vescicular, EC 3.6.3.44, 3.6.3.1
   1-Linoleoylglycerophosphocholine (Delta 9,12) [extracellular] -> 1-Linoleoylglycerophosphocholine (Delta 9,12) [cytosol]
   Evidence: PMID 10856719 Closed in the default model.

3834. Transport of 1-Myristoylglycerophosphocholine, EC 3.6.3.44, 3.6.3.1
   ATP [cytosol] + H2O [cytosol] + 1-Myristoylglycerophosphocholine [cytosol] -> ADP [cytosol] + H+ [cytosol] + Pi [cytosol] + 1-Myristoylglycerophosphocholine [extracellular]
   Genes: ABCB4 or ATP8B1 or ATP8B2 or ABCA1 or ATP10A
   Evidence: PMID 9070263, 11355874, 25947375 Closed in the default model.

3835. Transport of 1-Myristoylglycerophosphocholine, Vescicular
   1-Myristoylglycerophosphocholine [extracellular] -> 1-Myristoylglycerophosphocholine [cytosol]
   Evidence: PMID 10856719 Closed in the default model.

3836. Transport of 1-Pentadecanoylglycerophosphocholine, Sn1-Lpc (15:0), EC 3.6.3.44, 3.6.3.1
   ATP [cytosol] + H2O [cytosol] + 1-Pentadecanoylglycerophosphocholine, Sn1-Lpc (15:0) [cytosol] -> ADP [cytosol] + H+ [cytosol] + Pi [cytosol] + 1-Pentadecanoylglycerophosphocholine, Sn1-Lpc (15:0) [extracellular]
   Genes: ABCB4 or ATP8B1 or ATP8B2 or ABCA1 or ATP10A
   Evidence: PMID 9070263, 11355874, 25947375 Closed in the default model.

3837. Transport of 1-Pentadecanoylglycerophosphocholine, Sn1-Lpc (15:0), Vescicular
   1-Pentadecanoylglycerophosphocholine, Sn1-Lpc (15:0) [extracellular] -> 1-Pentadecanoylglycerophosphocholine, Sn1-Lpc (15:0) [cytosol]
   Evidence: PMID 10856719 Closed in the default model.

3838. Transport of 1-Octadeca-Trienoylglycerophosphocholine, Sn1-Lpc (18:3, Delta 9, 12, 15), EC 3.6.3.44, 3.6.3.1
   ATP [cytosol] + H2O [cytosol] + 1-Octadeca-Trienoylglycerophosphocholine, Sn1-Lpc (18:3, Delta 9, 12, 15) [cytosol] -> ADP [cytosol] + H+ [cytosol] + Pi [cytosol] + 1-Octadeca-Trienoylglycerophosphocholine, Sn1-Lpc (18:3, Delta 9, 12, 15) [extracellular]
   Genes: ABCB4 or ATP8B1 or ATP8B2 or ABCA1 or ATP10A
   Evidence: PMID 9070263, 11355874, 25947375 Closed in the default model.

3839. Transport of 1-Octadeca-Trienoylglycerophosphocholine, Sn1-Lpc (18:3, Delta 9, 12, 15), Vescicular
   1-Octadeca-Trienoylglycerophosphocholine, Sn1-Lpc (18:3, Delta 9, 12, 15) [extracellular] -> 1-Octadeca-Trienoylglycerophosphocholine, Sn1-Lpc (18:3, Delta 9, 12, 15) [cytosol]
   Evidence: PMID 10856719 Closed in the default model.

3840. Transport of 1-Octadeca-Trienoylglycerophosphocholine, Sn1-Lpc (18:3, Delta 6, 9, 12), EC 3.6.3.44, 3.6.3.1
   ATP [cytosol] + H2O [cytosol] + 1-Octadeca-Trienoylglycerophosphocholine, Sn1-Lpc (18:3, Delta 6, 9, 12) [cytosol] -> ADP [cytosol] + H+ [cytosol] + Pi [cytosol] + 1-Octadeca-Trienoylglycerophosphocholine, Sn1-Lpc (18:3, Delta 6, 9, 12) [extracellular]
   Genes: ABCB4 or ATP8B1 or ATP8B2 or ABCA1 or ATP10A
   Evidence: PMID 9070263, 11355874, 25947375 Closed in the default model.

3841. Transport of 1-Octadeca-Trienoylglycerophosphocholine, Sn1-Lpc (18:3, Delta 6, 9, 12), Vescicular
   1-Octadeca-Trienoylglycerophosphocholine, Sn1-Lpc (18:3, Delta 6, 9, 12) [extracellular] -> 1-Octadeca-Trienoylglycerophosphocholine, Sn1-Lpc (18:3, Delta 6, 9, 12) [cytosol]
   Evidence: PMID 10856719 Closed in the default model.

3842. Transport of 1-NoNADecanoylglycerophosphocholine, Sn1-Lpc (19:0), EC 3.6.3.44, 3.6.3.1
   ATP [cytosol] + H2O [cytosol] + 1-Nonadecanoylglycerophosphocholine, Sn1-Lpc (19:0) [cytosol] -> ADP [cytosol] + H+ [cytosol] + Pi [cytosol] + 1-Nonadecanoylglycerophosphocholine, Sn1-Lpc (19:0) [extracellular]
   Genes: ABCB4 or ATP8B1 or ATP8B2 or ABCA1 or ATP10A
   Evidence: PMID 9070263, 11355874, 25947375 Closed in the default model.

3843. Transport of 1-NoNADecanoylglycerophosphocholine, Sn1-Lpc (19:0), Vescicular, EC 3.6.3.44, 3.6.3.1
   1-Nonadecanoylglycerophosphocholine, Sn1-Lpc (19:0) [extracellular] -> 1-Nonadecanoylglycerophosphocholine, Sn1-Lpc (19:0) [cytosol]
   Evidence: PMID 10856719 Closed in the default model.

3844. Transport of 1-Eicosenoylglycerophosphocholine (Delta 11) , Sn1-Lpc (20:1), EC 3.6.3.44, 3.6.3.1
   ATP [cytosol] + H2O [cytosol] + 1-Eicosenoylglycerophosphocholine (Delta 11) ,Sn1-Lpc (20:1) [cytosol] -> ADP [cytosol] + H+ [cytosol] + Pi [cytosol] + 1-Eicosenoylglycerophosphocholine (Delta 11) ,Sn1-Lpc (20:1) [extracellular]
   Genes: ABCB4 or ATP8B1 or ATP8B2 or ABCA1 or ATP10A
   Evidence: PMID 9070263, 11355874, 25947375 Closed in the default model.

3845. Transport of 1-Eicosenoylglycerophosphocholine (Delta 11) , Sn1-Lpc (20:1), Vescicular, EC 3.6.3.44, 3.6.3.1
   1-Eicosenoylglycerophosphocholine (Delta 11) ,Sn1-Lpc (20:1) [extracellular] -> 1-Eicosenoylglycerophosphocholine (Delta 11) ,Sn1-Lpc (20:1) [cytosol]
   Evidence: PMID 10856719 Closed in the default model.

3846. Transport of 1-Dihomo-Linolenoylglycerophosphocholine (20:3, Delta 8, 11, 14), Lysopc A C20:3, EC 3.6.3.44, 3.6.3.1
   ATP [cytosol] + H2O [cytosol] + 1-Dihomo-Linolenoylglycerophosphocholine (20:3, Delta 8, 11, 14), Lysopc A C20:3 [cytosol] -> ADP [cytosol] + H+ [cytosol] + Pi [cytosol] + 1-Dihomo-Linolenoylglycerophosphocholine (20:3, Delta 8, 11, 14), Lysopc A C20:3 [extracellular]
   Genes: ABCB4 or ATP8B1 or ATP8B2 or ABCA1 or ATP10A
   Evidence: PMID 9070263, 11355874, 25947375 Closed in the default model.

3847. Transport of 1-Dihomo-Linolenoylglycerophosphocholine (20:3, Delta 8, 11, 14), Lysopc A C20:3, Vescicular, EC 3.6.3.44, 3.6.3.1
   1-Dihomo-Linolenoylglycerophosphocholine (20:3, Delta 8, 11, 14), Lysopc A C20:3 [extracellular] -> 1-Dihomo-Linolenoylglycerophosphocholine (20:3, Delta 8, 11, 14), Lysopc A C20:3 [cytosol]
   Evidence: PMID 10856719 Closed in the default model.

3848. Transport of 1-Eicosatetraenoylglycerophosphocholine (Delta 8, 11, 14, 17), Sn1-Lpc (20:4), EC 3.6.3.44, 3.6.3.1
   ATP [cytosol] + H2O [cytosol] + 1-Eicosatetraenoylglycerophosphocholine (Delta 8, 11, 14, 17), Sn1-Lpc (20:4) [cytosol] -> ADP [cytosol] + H+ [cytosol] + Pi [cytosol] + 1-Eicosatetraenoylglycerophosphocholine (Delta 8, 11, 14, 17), Sn1-Lpc (20:4) [extracellular]
   Genes: ABCB4 or ATP8B1 or ATP8B2 or ABCA1 or ATP10A
   Evidence: PMID 9070263, 11355874, 25947375 Closed in the default model.

3849. Transport of 1-Eicosatetraenoylglycerophosphocholine (Delta 8, 11, 14, 17), Sn1-Lpc (20:4), Vescicular, EC 3.6.3.44, 3.6.3.1
   1-Eicosatetraenoylglycerophosphocholine (Delta 8, 11, 14, 17), Sn1-Lpc (20:4) [extracellular] -> 1-Eicosatetraenoylglycerophosphocholine (Delta 8, 11, 14, 17), Sn1-Lpc (20:4) [cytosol]
   Evidence: PMID 10856719 Closed in the default model.

3850. Transport of 1-Eicosapentenoylglycerophosphocholine (Delta 5, 8, 11, 14, 17), Sn1-Lpc (20:5), EC 3.6.3.44, 3.6.3.1
   ATP [cytosol] + H2O [cytosol] + 1-Eicosapentenoylglycerophosphocholine (Delta 5, 8, 11, 14, 17), Sn1-Lpc (20:5) [cytosol] -> ADP [cytosol] + H+ [cytosol] + Pi [cytosol] + 1-Eicosapentenoylglycerophosphocholine (Delta 5, 8, 11, 14, 17), Sn1-Lpc (20:5) [extracellular]
   Genes: ABCB4 or ATP8B1 or ATP8B2 or ABCA1 or ATP10A
   Evidence: PMID 9070263, 11355874, 25947375 Closed in the default model.

3851. Transport of 1-Eicosapentenoylglycerophosphocholine (Delta 5, 8, 11, 14, 17), Sn1-Lpc (20:5), Vescicular, EC 3.6.3.44, 3.6.3.1
   1-Eicosapentenoylglycerophosphocholine (Delta 5, 8, 11, 14, 17), Sn1-Lpc (20:5) [extracellular] -> 1-Eicosapentenoylglycerophosphocholine (Delta 5, 8, 11, 14, 17), Sn1-Lpc (20:5) [cytosol]
   Evidence: PMID 10856719 Closed in the default model.

3852. Transport of 1-Docosatetraenoylglycerophosphocholine (Delta 7, 10, 13, 16), Sn1-Lpc (22:4), EC 3.6.3.44, 3.6.3.1
   ATP [cytosol] + H2O [cytosol] + 1-Docosatetraenoylglycerophosphocholine (Delta 7, 10, 13, 16), Sn1-Lpc (22:4) [cytosol] -> ADP [cytosol] + H+ [cytosol] + Pi [cytosol] + 1-Docosatetraenoylglycerophosphocholine (Delta 7, 10, 13, 16), Sn1-Lpc (22:4) [extracellular]
   Genes: ABCB4 or ATP8B1 or ATP8B2 or ABCA1 or ATP10A
   Evidence: PMID 9070263, 11355874, 25947375 Closed in the default model.

3853. Transport of 1-Docosatetraenoylglycerophosphocholine (Delta 7, 10, 13, 16), Sn1-Lpc (22:4), Vescicular, EC 3.6.3.44, 3.6.3.1
   1-Docosatetraenoylglycerophosphocholine (Delta 7, 10, 13, 16), Sn1-Lpc (22:4) [extracellular] -> 1-Docosatetraenoylglycerophosphocholine (Delta 7, 10, 13, 16), Sn1-Lpc (22:4) [cytosol]
   Evidence: PMID 10856719 Closed in the default model.

3854. Transport of 1-Docosapentenoylglycerophosphocholine (Delta 7, 10, 13, 16, 19), Sn1-Lpc (22:5)-W3, EC 3.6.3.44, 3.6.3.1
   ATP [cytosol] + H2O [cytosol] + 1-Docosapentenoylglycerophosphocholine (Delta 7, 10, 13, 16, 19), Sn1-Lpc (22:5)-W3 [cytosol] -> ADP [cytosol] + H+ [cytosol] + Pi [cytosol] + 1-Docosapentenoylglycerophosphocholine (Delta 7, 10, 13, 16, 19), Sn1-Lpc (22:5)-W3 [extracellular]
   Genes: ABCB4 or ATP8B1 or ATP8B2 or ABCA1 or ATP10A
   Evidence: PMID 9070263, 11355874, 25947375 Closed in the default model.

3855. Transport of 1-Docosapentenoylglycerophosphocholine (Delta 7, 10, 13, 16, 19), Sn1-Lpc (22:5)-W3, Vescicular, EC 3.6.3.44, 3.6.3.1
   1-Docosapentenoylglycerophosphocholine (Delta 7, 10, 13, 16, 19), Sn1-Lpc (22:5)-W3 [extracellular] -> 1-Docosapentenoylglycerophosphocholine (Delta 7, 10, 13, 16, 19), Sn1-Lpc (22:5)-W3 [cytosol]
   Evidence: PMID 10856719 Closed in the default model.

3856. Transport of 1-Docosapentenoylglycerophosphocholine (Delta 4, 7, 10, 13, 16), Sn1-Lpc (22:5)-W6, EC 3.6.3.44, 3.6.3.1
   ATP [cytosol] + H2O [cytosol] + 1-Docosapentenoylglycerophosphocholine (Delta 4, 7, 10, 13, 16), Sn1-Lpc (22:5)-W6 [cytosol] -> ADP [cytosol] + H+ [cytosol] + Pi [cytosol] + 1-Docosapentenoylglycerophosphocholine (Delta 4, 7, 10, 13, 16), Sn1-Lpc (22:5)-W6 [extracellular]
   Genes: ABCB4 or ATP8B1 or ATP8B2 or ABCA1 or ATP10A
   Evidence: PMID 9070263, 11355874, 25947375 Closed in the default model.

3857. Transport of 1-Docosapentenoylglycerophosphocholine (Delta 4, 7, 10, 13, 16), Sn1-Lpc (22:5)-W6, Vescicular, EC 3.6.3.44, 3.6.3.1
   1-Docosapentenoylglycerophosphocholine (Delta 4, 7, 10, 13, 16), Sn1-Lpc (22:5)-W6 [extracellular] -> 1-Docosapentenoylglycerophosphocholine (Delta 4, 7, 10, 13, 16), Sn1-Lpc (22:5)-W6 [cytosol]
   Evidence: PMID 10856719 Closed in the default model.

3858. Transport of 1-Lignocericylglycerophosphocholine (24:0), Lysopc A C24, EC 3.6.3.44, 3.6.3.1
   ATP [cytosol] + H2O [cytosol] + 1-Lignocericylglycerophosphocholine (24:0), Lysopc A C24 [cytosol] -> ADP [cytosol] + H+ [cytosol] + Pi [cytosol] + 1-Lignocericylglycerophosphocholine (24:0), Lysopc A C24 [extracellular]
   Genes: ABCB4 or ATP8B1 or ATP8B2 or ABCA1 or ATP10A
   Evidence: PMID 9070263, 11355874, 25947375 Closed in the default model.

3859. Transport of 1-Lignocericylglycerophosphocholine (24:0), Lysopc A C24, Vescicular, EC 3.6.3.44, 3.6.3.1
   1-Lignocericylglycerophosphocholine (24:0), Lysopc A C24 [extracellular] -> 1-Lignocericylglycerophosphocholine (24:0), Lysopc A C24 [cytosol]
   Evidence: PMID 10856719 Closed in the default model.

3860. Transport of 1-Oleoylglycerophosphocholine (Delta 9), EC 3.6.3.44, 3.6.3.1
   ATP [cytosol] + H2O [cytosol] + 1-Oleoylglycerophosphocholine (Delta 9) [cytosol] -> ADP [cytosol] + H+ [cytosol] + Pi [cytosol] + 1-Oleoylglycerophosphocholine (Delta 9) [extracellular]
   Genes: ABCB4 or ATP8B1 or ATP8B2 or ABCA1 or ATP10A
   Evidence: PMID 9070263, 11355874, 25947375 Closed in the default model.

3861. Transport of 1-Oleoylglycerophosphocholine (Delta 9), Vescicular, EC 3.6.3.44, 3.6.3.1
   1-Oleoylglycerophosphocholine (Delta 9) [extracellular] -> 1-Oleoylglycerophosphocholine (Delta 9) [cytosol]
   Evidence: PMID 10856719 Closed in the default model.

3862. Transport of 1-Palmitoleoylglycerophosphocholine (Delta 9), EC 3.6.3.44, 3.6.3.1
   ATP [cytosol] + H2O [cytosol] + 1-Palmitoleoylglycerophosphocholine (Delta 9) [cytosol] -> ADP [cytosol] + H+ [cytosol] + Pi [cytosol] + 1-Palmitoleoylglycerophosphocholine (Delta 9) [extracellular]
   Genes: ABCB4 or ATP8B1 or ATP8B2 or ABCA1 or ATP10A
   Evidence: PMID 9070263, 11355874, 25947375 Closed in the default model.

3863. Transport of 1-Palmitoleoylglycerophosphocholine (Delta 9), Vescicular, EC 3.6.3.44, 3.6.3.1
   1-Palmitoleoylglycerophosphocholine (Delta 9) [extracellular] -> 1-Palmitoleoylglycerophosphocholine (Delta 9) [cytosol]
   Evidence: PMID 10856719 Closed in the default model.

3864. Transport of 1-Stearoylglycerophosphocholine, EC 3.6.3.44, 3.6.3.1
   ATP [cytosol] + H2O [cytosol] + 1-Stearoylglycerophosphocholine [cytosol] -> ADP [cytosol] + H+ [cytosol] + Pi [cytosol] + 1-Stearoylglycerophosphocholine [extracellular]
   Genes: ABCB4 or ATP8B1 or ATP8B2 or ABCA1 or ATP10A
   Evidence: PMID 9070263, 11355874, 25947375 Closed in the default model.

3865. Transport of 1-Stearoylglycerophosphocholine, Vescicular, EC 3.6.3.44, 3.6.3.1
   1-Stearoylglycerophosphocholine [extracellular] -> 1-Stearoylglycerophosphocholine [cytosol]
   Evidence: PMID 10856719 Closed in the default model.

3866. Transport of 1-Didecanoylglycerophosphoethanolamine (C12:0 Pe), EC 3.6.3.1
   ATP [cytosol] + H2O [cytosol] + 1-Didecanoylglycerophosphoethanolamine (C12:0 Pe) [cytosol] -> ADP [cytosol] + H+ [cytosol] + Pi [cytosol] + 1-Didecanoylglycerophosphoethanolamine (C12:0 Pe) [extracellular]
   Genes: ATP11A or ATP11C
   Evidence: PMID 25947375 Closed in the default model.

3867. Transport of 1-Didecanoylglycerophosphoethanolamine (C12:0 Pe), Vescicular, EC 3.6.3.44, 3.6.3.1
   1-Didecanoylglycerophosphoethanolamine (C12:0 Pe) [extracellular] -> 1-Didecanoylglycerophosphoethanolamine (C12:0 Pe) [cytosol]
   Evidence: PMID 10856719 Closed in the default model.

3868. Transport of 1-Tridecanoylglycerophosphoethanolamine (C13:0 Pe), EC 3.6.3.1
   ATP [cytosol] + H2O [cytosol] + 1-Tridecanoylglycerophosphoethanolamine (C13:0 Pe) [cytosol] -> ADP [cytosol] + H+ [cytosol] + Pi [cytosol] + 1-Tridecanoylglycerophosphoethanolamine (C13:0 Pe) [extracellular]
   Genes: ATP11A or ATP11C
   Evidence: PMID 25947375 Closed in the default model.

3869. Transport of 1-Tridecanoylglycerophosphoethanolamine (C13:0 Pe), Vescicular, EC 3.6.3.44, 3.6.3.1
   1-Tridecanoylglycerophosphoethanolamine (C13:0 Pe) [extracellular] -> 1-Tridecanoylglycerophosphoethanolamine (C13:0 Pe) [cytosol]
   Evidence: PMID 10856719 Closed in the default model.

3870. Transport of 1-Myristoylglycerophosphoethanolamine (C14:0 Pe), EC 3.6.3.1
   ATP [cytosol] + H2O [cytosol] + 1-Myristoylglycerophosphoethanolamine (C14:0 Pe) [cytosol] -> ADP [cytosol] + H+ [cytosol] + Pi [cytosol] + 1-Myristoylglycerophosphoethanolamine (C14:0 Pe) [extracellular]
   Genes: ATP11A or ATP11C
   Evidence: PMID 25947375 Closed in the default model.

3871. Transport of 1-Myristoylglycerophosphoethanolamine (C14:0 Pe), Vescicular, EC 3.6.3.44, 3.6.3.1
   1-Myristoylglycerophosphoethanolamine (C14:0 Pe) [extracellular] -> 1-Myristoylglycerophosphoethanolamine (C14:0 Pe) [cytosol]
   Evidence: PMID 10856719 Closed in the default model.

3872. Transport of 1-Pentadecanoylglycerophosphoethanolamine (C15:0 Pe), EC 3.6.3.1
   ATP [cytosol] + H2O [cytosol] + 1-Pentadecanoylglycerophosphoethanolamine (C15:0 Pe) [cytosol] -> ADP [cytosol] + H+ [cytosol] + Pi [cytosol] + 1-Pentadecanoylglycerophosphoethanolamine (C15:0 Pe) [extracellular]
   Genes: ATP11A or ATP11C
   Evidence: PMID 25947375 Closed in the default model.

3873. Transport of 1-Pentadecanoylglycerophosphoethanolamine (C15:0 Pe), Vescicular, EC 3.6.3.44, 3.6.3.1
   1-Pentadecanoylglycerophosphoethanolamine (C15:0 Pe) [extracellular] -> 1-Pentadecanoylglycerophosphoethanolamine (C15:0 Pe) [cytosol]
   Evidence: PMID 10856719 Closed in the default model.

3874. Transport of 1-Hexadecenoylglycerophosphoethanolamine (C16:1 Pe, Delta 9), EC 3.6.3.1
   ATP [cytosol] + H2O [cytosol] + 1-Hexadecenoylglycerophosphoethanolamine (C16:1 Pe, Delta 9) [cytosol] -> ADP [cytosol] + H+ [cytosol] + Pi [cytosol] + 1-Hexadecenoylglycerophosphoethanolamine (C16:1 Pe, Delta 9) [extracellular]
   Genes: ATP11A or ATP11C
   Evidence: PMID 25947375 Closed in the default model.

3875. Transport of 1-Hexadecenoylglycerophosphoethanolamine (C16:1 Pe, Delta 9), Vescicular, EC 3.6.3.44, 3.6.3.1
   1-Hexadecenoylglycerophosphoethanolamine (C16:1 Pe, Delta 9) [extracellular] -> 1-Hexadecenoylglycerophosphoethanolamine (C16:1 Pe, Delta 9) [cytosol]
   Evidence: PMID 10856719 Closed in the default model.

3876. Transport of 1-Heptadecanoylglycerophosphoethanolamine (C17:0 Pe), EC 3.6.3.1
   ATP [cytosol] + H2O [cytosol] + 1-Heptadecanoylglycerophosphoethanolamine (C17:0 Pe) [cytosol] -> ADP [cytosol] + H+ [cytosol] + Pi [cytosol] + 1-Heptadecanoylglycerophosphoethanolamine (C17:0 Pe) [extracellular]
   Genes: ATP11A or ATP11C
   Evidence: PMID 25947375 Closed in the default model.

3877. Transport of 1-Heptadecanoylglycerophosphoethanolamine (C17:0 Pe), Vescicular, EC 3.6.3.44, 3.6.3.1
   1-Heptadecanoylglycerophosphoethanolamine (C17:0 Pe) [extracellular] -> 1-Heptadecanoylglycerophosphoethanolamine (C17:0 Pe) [cytosol]
   Evidence: PMID 10856719 Closed in the default model.

3878. 1-Eicosatrienoylglycerophosphoethanolamine (Delta 11, 14, 17), Lpe (20:3), EC 3.6.3.1
   ATP [cytosol] + H2O [cytosol] + 1-Eicosatrienoylglycerophosphoethanolamine (Delta 11, 14, 17), Lpe (20:3) [cytosol] -> ADP [cytosol] + H+ [cytosol] + Pi [cytosol] + 1-Eicosatrienoylglycerophosphoethanolamine (Delta 11, 14, 17), Lpe (20:3) [extracellular]
   Genes: ATP11A or ATP11C
   Evidence: PMID 25947375 Closed in the default model.

3879. 1-Eicosatrienoylglycerophosphoethanolamine (Delta 11, 14, 17), Lpe (20:3), Vescicular, EC 3.6.3.44, 3.6.3.1
   1-Eicosatrienoylglycerophosphoethanolamine (Delta 11, 14, 17), Lpe (20:3) [extracellular] -> 1-Eicosatrienoylglycerophosphoethanolamine (Delta 11, 14, 17), Lpe (20:3) [cytosol]
   Evidence: PMID 10856719 Closed in the default model.

3880. Transport of 1-Docosahexenoylglyceroethanolamine (Delta 4, 7, 10, 13, 16, 19), Lpe (22:6), EC 3.6.3.1
   ATP [cytosol] + H2O [cytosol] + 1-Docosahexenoylglyceroethanolamine (Delta 4, 7, 10, 13, 16, 19), Lpe (22:6) [cytosol] -> ADP [cytosol] + H+ [cytosol] + Pi [cytosol] + 1-Docosahexenoylglyceroethanolamine (Delta 4, 7, 10, 13, 16, 19), Lpe (22:6) [extracellular]
   Genes: ATP11A or ATP11C
   Evidence: PMID 25947375 Closed in the default model.

3881. Transport of 1-Docosahexenoylglyceroethanolamine (Delta 4, 7, 10, 13, 16, 19), Lpe (22:6), Vescicular, EC 3.6.3.44, 3.6.3.1
   1-Docosahexenoylglyceroethanolamine (Delta 4, 7, 10, 13, 16, 19), Lpe (22:6) [extracellular] -> 1-Docosahexenoylglyceroethanolamine (Delta 4, 7, 10, 13, 16, 19), Lpe (22:6) [cytosol]
   Evidence: PMID 10856719 Closed in the default model.

3882. Transport of 2-Linoleoylglycerophosphoethanolamine, EC 3.6.3.1
   ATP [cytosol] + H2O [cytosol] + 2-Linoleoylglycerophosphoethanolamine [cytosol] -> ADP [cytosol] + H+ [cytosol] + Pi [cytosol] + 2-Linoleoylglycerophosphoethanolamine [extracellular]
   Genes: ATP11A or ATP11C
   Evidence: PMID 25947375 Closed in the default model.

3883. Transport of 2-Linoleoylglycerophosphoethanolamine, Vescicular, EC 3.6.3.44, 3.6.3.1
   2-Linoleoylglycerophosphoethanolamine [extracellular] -> 2-Linoleoylglycerophosphoethanolamine [cytosol]
   Evidence: PMID 10856719 Closed in the default model.

3884. Transport of 1-Arachidonoyl-Sn-Glycero-3-Phosphoethanolamine, EC 3.6.3.1
   ATP [cytosol] + H2O [cytosol] + 1-Arachidonoyl-Sn-Glycero-3-Phosphoethanolamine [cytosol] -> ADP [cytosol] + H+ [cytosol] + Pi [cytosol] + 1-Arachidonoyl-Sn-Glycero-3-Phosphoethanolamine [extracellular]
   Genes: ATP11A or ATP11C
   Evidence: PMID 25947375 Closed in the default model.

3885. Transport of 1-Arachidonoyl-Sn-Glycero-3-Phosphoethanolamine, Vescicular, EC 3.6.3.44, 3.6.3.1
   1-Arachidonoyl-Sn-Glycero-3-Phosphoethanolamine [extracellular] -> 1-Arachidonoyl-Sn-Glycero-3-Phosphoethanolamine [cytosol]
   Evidence: PMID 10856719 Closed in the default model.

3886. Transport of 1-Dihomo-Linolenoylglycerophosphoethanolamine (20:3, Delta 8, 11, 14), EC 3.6.3.1
   ATP [cytosol] + H2O [cytosol] + 1-Dihomo-Linolenoylglycerophosphoethanolamine (20:3, Delta 8, 11, 14) [cytosol] -> ADP [cytosol] + H+ [cytosol] + Pi [cytosol] + 1-Dihomo-Linolenoylglycerophosphoethanolamine (20:3, Delta 8, 11, 14) [extracellular]
   Genes: ATP11A or ATP11C
   Evidence: PMID 25947375 Closed in the default model.

3887. Transport of 1-Dihomo-Linolenoylglycerophosphoethanolamine (20:3, Delta 8, 11, 14), Vescicular, EC 3.6.3.44, 3.6.3.1
   1-Dihomo-Linolenoylglycerophosphoethanolamine (20:3, Delta 8, 11, 14) [extracellular] -> 1-Dihomo-Linolenoylglycerophosphoethanolamine (20:3, Delta 8, 11, 14) [cytosol]
   Evidence: PMID 10856719 Closed in the default model.

3888. Transport of 1-Linoleoylglycerophosphoethanolamine (Delta 9, 12), EC 3.6.3.1
   ATP [cytosol] + H2O [cytosol] + 1-Linoleoylglycerophosphoethanolamine (Delta 9,12) [cytosol] -> ADP [cytosol] + H+ [cytosol] + Pi [cytosol] + 1-Linoleoylglycerophosphoethanolamine (Delta 9,12) [extracellular]
   Genes: ATP11A or ATP11C
   Evidence: PMID 25947375 Closed in the default model.

3889. Transport of 1-Linoleoylglycerophosphoethanolamine (Delta 9, 12), Vescicular, EC 3.6.3.44, 3.6.3.1
   1-Linoleoylglycerophosphoethanolamine (Delta 9,12) [extracellular] -> 1-Linoleoylglycerophosphoethanolamine (Delta 9,12) [cytosol]
   Evidence: PMID 10856719 Closed in the default model.

3890. Transport of 1-Palmitoylglycerophosphoethanolamine, EC 3.6.3.1
   ATP [cytosol] + H2O [cytosol] + 1-Palmitoylglycerophosphoethanolamine [cytosol] -> ADP [cytosol] + H+ [cytosol] + Pi [cytosol] + 1-Palmitoylglycerophosphoethanolamine [extracellular]
   Genes: ATP11A or ATP11C
   Evidence: PMID 25947375 Closed in the default model.

3891. Transport of 1-Palmitoylglycerophosphoethanolamine, Vescicular, EC 3.6.3.1
   1-Palmitoylglycerophosphoethanolamine [extracellular] -> 1-Palmitoylglycerophosphoethanolamine [cytosol]
   Evidence: PMID 10856719 Closed in the default model.

3892. Transport of 1-Oleoylglycerophosphoethanolamine (Delta 9), EC 3.6.3.1
   ATP [cytosol] + H2O [cytosol] + 1-Oleoylglycerophosphoethanolamine (Delta 9) [cytosol] -> ADP [cytosol] + H+ [cytosol] + Pi [cytosol] + 1-Oleoylglycerophosphoethanolamine (Delta 9) [extracellular]
   Genes: ATP11A or ATP11C
   Evidence: PMID 25947375 Closed in the default model.

3893. Transport of 1-Oleoylglycerophosphoethanolamine (Delta 9), Vescicular, EC 3.6.3.1
   1-Oleoylglycerophosphoethanolamine (Delta 9) [extracellular] -> 1-Oleoylglycerophosphoethanolamine (Delta 9) [cytosol]
   Evidence: PMID 10856719 Closed in the default model.

3894. Transport of 1-Palmitoylglycerophosphocholine, EC 3.6.3.44, 3.6.3.1
   ATP [cytosol] + H2O [cytosol] + 1-Palmitoylglycerophosphocholine [cytosol] -> ADP [cytosol] + H+ [cytosol] + Pi [cytosol] + 1-Palmitoylglycerophosphocholine [extracellular]
   Genes: ABCB4 or ATP8B1 or ATP8B2 or ABCA1 or ATP10A
   Evidence: PMID 9070263, 11355874, 25947375 Closed in the default model.

3895. Transport of 1-Palmitoylglycerophosphocholine, Vescicular, EC 3.6.3.44, 3.6.3.1
   1-Palmitoylglycerophosphocholine [extracellular] -> 1-Palmitoylglycerophosphocholine [cytosol]
   Evidence: PMID 10856719 Closed in the default model.

3896. Transport of 1-Stearoylglycerophosphoethanolamine, EC 3.6.3.1
   ATP [cytosol] + H2O [cytosol] + 1-Stearoylglycerophosphoethanolamine [cytosol] -> ADP [cytosol] + H+ [cytosol] + Pi [cytosol] + 1-Stearoylglycerophosphoethanolamine [extracellular]
   Genes: ATP11A or ATP11C
   Evidence: PMID 25947375 Closed in the default model.

3897. Transport of 1-Stearoylglycerophosphoethanolamine, Vescicular, EC 3.6.3.1
   1-Stearoylglycerophosphoethanolamine [extracellular] -> 1-Stearoylglycerophosphoethanolamine [cytosol]
   Evidence: PMID 10856719 Closed in the default model.

3898. Transport of Sphingomyelin (D18:0/24:1)
   Sm (D18:0/24:1), Sphingomyelin [cytosol] -> Sm (D18:0/24:1), Sphingomyelin [extracellular] Closed in the default model.

3899. Transport of Sphingomyelin (D18:0/24:1) Vescicular Transport, EC 3.6.3.1
   Sm (D18:0/24:1), Sphingomyelin [extracellular] -> Sm (D18:0/24:1), Sphingomyelin [cytosol]
   Evidence: PMID 11581500, 10856719 Closed in the default model.

3900. Transport of Sphingomyelin (D18:0/24:1), Active Transport, EC 3.6.3.44
   ATP [cytosol] + H2O [cytosol] + Sm (D18:0/24:1), Sphingomyelin [cytosol] -> ADP [cytosol] + H+ [cytosol] + Pi [cytosol] + Sm (D18:0/24:1), Sphingomyelin [extracellular]
   Genes: ABCB1 or ABCC1 Closed in the default model.

3901. Transport of Sphingomyelin (D18:1/14:0)
   Sm (D18:1/14:0), Sphingomyelin [cytosol] -> Sm (D18:1/14:0), Sphingomyelin [extracellular] Closed in the default model.

3902. Transport of Sphingomyelin (D18:1/14:0), Vescicular Transport, EC 3.6.3.1
   Sm (D18:1/14:0), Sphingomyelin [extracellular] -> Sm (D18:1/14:0), Sphingomyelin [cytosol]
   Evidence: PMID 11581500, 10856719 Closed in the default model.

3903. Transport of Sphingomyelin (D18:1/14:0), Active Transport, EC 3.6.3.44
   ATP [cytosol] + H2O [cytosol] + Sm (D18:1/14:0), Sphingomyelin [cytosol] -> ADP [cytosol] + H+ [cytosol] + Pi [cytosol] + Sm (D18:1/14:0), Sphingomyelin [extracellular]
   Genes: ABCB1 or ABCC1 Closed in the default model.

3904. Transport of Sphingomyelin (D18:1/15:0)
   Sm (D18:1/15:0), Sphingomyelin [cytosol] -> Sm (D18:1/15:0), Sphingomyelin [extracellular] Closed in the default model.

3905. Transport of Sphingomyelin (D18:1/15:0), Vescicular Transport, EC 3.6.3.1
   Sm (D18:1/15:0), Sphingomyelin [extracellular] -> Sm (D18:1/15:0), Sphingomyelin [cytosol]
   Evidence: PMID 11581500, 10856719 Closed in the default model.

3906. Transport of Sphingomyelin (D18:1/15:0), Active Transport, EC 3.6.3.44
   ATP [cytosol] + H2O [cytosol] + Sm (D18:1/15:0), Sphingomyelin [cytosol] -> ADP [cytosol] + H+ [cytosol] + Pi [cytosol] + Sm (D18:1/15:0), Sphingomyelin [extracellular]
   Genes: ABCB1 or ABCC1 Closed in the default model.

3907. Transport of Sphingomyelin (D18:1/16:0)
   Sm (D18:1/16:0), Sphingomyelin [cytosol] -> Sm (D18:1/16:0), Sphingomyelin [extracellular] Closed in the default model.

3908. Transport of Sphingomyelin (D18:1/16:0), Vescicular Transport, EC 3.6.3.1
   Sm (D18:1/16:0), Sphingomyelin [extracellular] -> Sm (D18:1/16:0), Sphingomyelin [cytosol]
   Evidence: PMID 11581500, 10856719 Closed in the default model.

3909. Transport of Sphingomyelin (D18:1/16:0), Active Transport, EC 3.6.3.44
   ATP [cytosol] + H2O [cytosol] + Sm (D18:1/16:0), Sphingomyelin [cytosol] -> ADP [cytosol] + H+ [cytosol] + Pi [cytosol] + Sm (D18:1/16:0), Sphingomyelin [extracellular]
   Genes: ABCB1 or ABCC1 Closed in the default model.

3910. Transport of Sphingomyelin (D18:1/16:1)
   Sm (D18:1/16:1), Sphingomyelin [cytosol] -> Sm (D18:1/16:1), Sphingomyelin [extracellular] Closed in the default model.

3911. Transport of Sphingomyelin (D18:1/16:1), Vescicular Transport, EC 3.6.3.1
   Sm (D18:1/16:1), Sphingomyelin [extracellular] -> Sm (D18:1/16:1), Sphingomyelin [cytosol]
   Evidence: PMID 11581500, 10856719 Closed in the default model.

3912. Transport of Sphingomyelin (D18:1/16:1), Active Transport, EC 3.6.3.44
   ATP [cytosol] + H2O [cytosol] + Sm (D18:1/16:1), Sphingomyelin [cytosol] -> ADP [cytosol] + H+ [cytosol] + Pi [cytosol] + Sm (D18:1/16:1), Sphingomyelin [extracellular]
   Genes: ABCB1 or ABCC1 Closed in the default model.